One carbon pool by folate in Thermus thermophilus (strain SG0.5JP17-16)
Subsystem of Path2Models BMID000000142810, a genome-scale metabolic model of Thermus thermophilus (strain SG0.5JP17-16). It holds 19 reactions and 13 genes.
The model assigns no subsystems; reactions are grouped by the KEGG pathway of their KEGG reaction, so a group may be only a fragment of its pathway. Arrows are two-way because the pipeline did not curate directions.

- H(+) + (6R)-5,10-methylenetetrahydrofolate + dUMP + NADPH <-> dTMP + NADP(+) + (6S)-5,6,7,8-tetrahydrofolate in the intracellular. 5,10-methylenetetrahydrofolate,NADPH:dUMP C-methyltransferase (EC 2.1.1.148), encoded by Ththe16_1106.
- H(+) + (6R)-5,10-methylenetetrahydrofolate + NADPH <-> 5-methyltetrahydrofolate(2-) + NADP(+) in the intracellular. 5-methyltetrahydrofolate:NADP+ oxidoreductase (EC 1.5.1.20, 1.7.99.5), encoded by Ththe16_0050.
- L-methionine zwitterion + (6S)-5,6,7,8-tetrahydrofolate <-> homocysteine zwitterion + 5-methyltetrahydrofolate(2-) in the intracellular. 5-Methyltetrahydrofolate:L-homocysteine S-methyltransferase (EC 2.1.1.13, 2.1.1.14), encoded by Ththe16_0624.
- H(+) + NADH(2-) + (6R)-5,10-methylenetetrahydrofolate <-> 5-methyltetrahydrofolate(2-) + NAD(+) in the intracellular. 5-methyltetrahydrofolate:NAD+ oxidoreductase (EC 1.5.1.20), encoded by Ththe16_0050.
- 2 H(+) + 2 reduced ferredoxin + (6R)-5,10-methylenetetrahydrofolate <-> 2 oxidized ferredoxin + 5-methyltetrahydrofolate(2-) in the intracellular. 5-methyltetrahydrofolate:ferredoxin oxidoreductase (EC 1.5.7.1), encoded by Ththe16_0050.
- (6R)-5,10-methylenetetrahydrofolate + NAD(+) <-> NADH(2-) + (6R)-5,10-methenyltetrahydrofolate in the intracellular. 5,10-methylenetetrahydrofolate:NAD+ oxidoreductase (EC 1.5.1.15, 1.5.1.5), encoded by Ththe16_1129.
- H2O + N(1)-(5-phospho-D-ribosyl)glycinamide(1-) + (6R)-5,10-methenyltetrahydrofolate <-> 2 H(+) + N(2)-formyl-N(1)-(5-phospho-D-ribosyl)glycinamide(2-) + (6S)-5,6,7,8-tetrahydrofolate in the intracellular. R04326 (EC 2.1.2.2), encoded by Ththe16_0816.
- H(+) + N(2)-formyl-N(1)-(5-phospho-D-ribosyl)glycinamide(2-) + (6S)-5,6,7,8-tetrahydrofolate <-> 10-formyltetrahydrofolate(2-) + N(1)-(5-phospho-D-ribosyl)glycinamide(1-) in the intracellular. 10-Formyltetrahydrofolate:5'-phosphoribosylglycinamide formyltransferase (EC 2.1.2.2), encoded by Ththe16_0816 or Ththe16_0105 or Ththe16_0920.
- 10-formyltetrahydrofolate(2-) + 5-amino-1-(5-phospho-D-ribosyl)imidazole-4-carboxamide(2-) <-> 5-formamido-1-(5-phospho-D-ribosyl)imidazole-4-carboxamide(2-) + (6S)-5,6,7,8-tetrahydrofolate in the intracellular. 10-Formyltetrahydrofolate:5'-phosphoribosyl-5-amino-4-imidazolecarboxamide formyltransferase (EC 2.1.2.3), encoded by Ththe16_0920 or Ththe16_0105 or Ththe16_0816.
- (6R)-5,10-methylenetetrahydrofolate + H2O + glycine <-> L-serine + (6S)-5,6,7,8-tetrahydrofolate in the intracellular. 5,10-Methylenetetrahydrofolate:glycine hydroxymethyltransferase (EC 2.1.2.1), encoded by Ththe16_1545 or Ththe16_0522.
- NH4(+) + dihydrolipoylprotein + (6R)-5,10-methylenetetrahydrofolate <-> (6S)-5,6,7,8-tetrahydrofolate + S(8)-aminomethyldihydrolipoylprotein in the intracellular. S-aminomethyldihydrolipoylprotein:(6S)-tetrahydrofolate aminomethyltransferase (ammonia-forming) (EC 2.1.2.10), encoded by Ththe16_0522 or Ththe16_1545.
- H2O + 10-formyltetrahydrofolate(2-) <-> H(+) + formate + (6S)-5,6,7,8-tetrahydrofolate in the intracellular. 10-Formyltetrahydrofolate amidohydrolase (EC 3.5.1.10), encoded by Ththe16_1333.
- ATP + formate + (6S)-5,6,7,8-tetrahydrofolate <-> 10-formyltetrahydrofolate(2-) + ADP + phosphate in the intracellular. Formate:tetrahydrofolate ligase (ADP-forming) (EC 3.5.4.9, 6.3.4.3), encoded by Ththe16_0105 or Ththe16_0816 or Ththe16_0920.
- H2O + (6R)-5,10-methenyltetrahydrofolate <-> H(+) + 10-formyltetrahydrofolate(2-) in the intracellular. 5,10-Methenyltetrahydrofolate 5-hydrolase (decyclizing) (EC 3.5.4.9, 6.3.4.3), encoded by Ththe16_1129.
- (6S)-5,6,7,8-tetrahydrofolate + N-formylmethionyl-tRNA(fMet) <-> 10-formyltetrahydrofolate(2-) + Met-tRNA(Met) in the intracellular. 10-Formyltetrahydrofolate:L-methionyl-tRNA N-formyltransferase (EC 2.1.2.9), encoded by Ththe16_0057.
- D-alanine zwitterion + (6R)-5,10-methylenetetrahydrofolate + H2O <-> 2-methylserine zwitterion + (6S)-5,6,7,8-tetrahydrofolate in the intracellular. 5,10-Methylenetetrahydrofolate:D-alanine 2-hydroxymethyltransferase (EC 2.1.2.7), encoded by Ththe16_0522 or Ththe16_1545.
- (6R)-5,10-methylenetetrahydrofolate + NADP(+) <-> (6R)-5,10-methenyltetrahydrofolate + NADPH in the intracellular. 5,10-methylenetetrahydrofolate:NADP+ oxidoreductase (EC 1.5.1.5), encoded by Ththe16_1129.
- H(+) + ATP + 5-Formyltetrahydrofolate <-> H(+) + (6R)-5,10-methenyltetrahydrofolate + ADP + phosphate in the intracellular. 5-Formyltetrahydrofolate cyclo-ligase (ADP-forming) (EC 6.3.3.2), encoded by Ththe16_0208 or Ththe16_1631.
- H2O + (6R)-5,10-methenyltetrahydrofolate <-> H(+) + 5-Formyltetrahydrofolate in the intracellular. S-Aminomethyldihydrolipoylprotein:(6S)-tetrahydrofolate aminomethyltransferase (ammonia-forming) (EC 2.1.2.10), encoded by Ththe16_0522.

Genes: Ththe16_0816, Ththe16_0105, Ththe16_0920, Ththe16_1106, Ththe16_1545, Ththe16_0522, Ththe16_0624, Ththe16_1333, Ththe16_0050, Ththe16_1129, Ththe16_0208, Ththe16_1631, Ththe16_0057